One subsystem of target_model_Cluster30_nrps (kaist-sbml/gem), a genome-scale metabolic model of an organism or community that the file does not name: 13 reactions and 51 genes.

- S-Adenosyl-L-methionine + trans-Aconitate → E-3-carboxy-2-pentenedioate 6-methyl ester + S-Adenosyl-L-homocysteine in the cytoplasm. Trans-aconitate methyltransferase (EC 2.1.1.144), encoded by SAP1_RS18510.
- 2 Hydrogen peroxide → 2 H2O + O2 in the cytoplasm. catalase (EC 1.11.1.21, 1.11.1.6), encoded by SAP1_RS02240 or SAP1_RS16755 or SAP1_RS10695 or SAP1_RS15895 or (SAP1_RS02240 and SAP1_RS16755 and SAP1_RS10695 and SAP1_RS15895 and SAP1_RS28975 and SAP1_RS29325) or SAP1_RS02240 or SAP1_RS16755 or SAP1_RS10695 or SAP1_RS15895.
- Crotonoyl-CoA + NADPH + CO2 → NADP+ + (2S)-ethylmalonyl-CoA in the cytoplasm. crotonyl-CoA carboxylase/reductase, encoded by SAP1_RS15065 or SAP1_RS02590 or SAP1_RS10105.
- (2S)-ethylmalonyl-CoA ⇌ (2R)-ethylmalonyl-CoA in the cytoplasm. ethylmalonyl-CoA epimerase, encoded by SAP1_RS14900.
- (2R)-ethylmalonyl-CoA ⇌ (2S)-methylsuccinyl-CoA in the cytoplasm. (2R)-ethylmalonyl-CoA CoA-carbonylmutase, encoded by SAP1_RS10765 or SAP1_RS15145 or SAP1_RS10110 or SAP1_RS17555 or SAP1_RS14775.
- Choline + NAD+ → NADH + H+ + Betaine aldehyde in the cytoplasm. choline dehydrogenase (EC 1.1.1, 1.1.1.1), encoded by SAP1_RS17820 or SAP1_RS35775 or SAP1_RS08620.
- H2O + Betaine aldehyde + NAD+ → Glycine betaine + NADH + 2 H+ in the cytoplasm. betaine-aldehyde dehydrogenase (EC 1.2.1.8), encoded by SAP1_RS17825 or SAP1_RS33980 or SAP1_RS06455 or SAP1_RS13545 or SAP1_RS13635 or SAP1_RS27635 or SAP1_RS35785 or SAP1_RS30250 or SAP1_RS04430 or SAP1_RS24095 or SAP1_RS14230 or SAP1_RS17380 or SAP1_RS08625 or SAP1_RS19705 or SAP1_RS36740 or SAP1_RS13490 or SAP1_RS34645 or SAP1_RS36865 or SAP1_RS25945 or SAP1_RS36965.
- H2O + Betaine aldehyde + NADP+ → Glycine betaine + 2 H+ + NADPH in the cytoplasm. betaine-aldehyde dehydrogenase (EC 1.2.1.8), encoded by SAP1_RS17825 or SAP1_RS33980 or SAP1_RS06455 or SAP1_RS13545 or SAP1_RS13635 or SAP1_RS27635 or SAP1_RS35785 or SAP1_RS30250 or SAP1_RS04430 or SAP1_RS24095 or SAP1_RS14230 or SAP1_RS17380 or SAP1_RS08625 or SAP1_RS19705 or SAP1_RS36740 or SAP1_RS13490 or SAP1_RS34645 or SAP1_RS36865 or SAP1_RS25945 or SAP1_RS36965.
- 2 Reduced glutathione + Hydrogen peroxide → 2 H2O + Oxidized glutathione in the cytoplasm. glutathione peridoxase (EC 1.11.1.9), encoded by SAP1_RS19605.
- CO2 + H2O ⇌ H+ + Bicarbonate in the cytoplasm. HCO3 equilibration reaction (EC 4.2.1.1), encoded by SAP1_RS31555 or SCO3721 or SAP1_RS11630 or SAP1_RS29265.
- 2 Superoxide anion + 2 H+ → Hydrogen peroxide + O2 in the cytoplasm. superoxide dismutase (EC 1.15.1.1), encoded by SAP1_RS28005 or SAP1_RS15580.
- Reduced thioredoxin + Hydrogen peroxide → 2 H2O + Oxidized thioredoxin in the cytoplasm. hydrogen peroxide reductase (thioredoxin) (EC 1.11.1.15, 1.11.1.16), encoded by SAP1_RS26780 or SAP1_RS22335 or SAP1_RS14660 or SAP1_RS22335 or SAP1_RS14660.
- 2 H2O + Urate + O2 → Allantoin + Hydrogen peroxide + CO2 in the cytoplasm. uricase (EC 1.7.3.3), encoded by SAP1_RS10660 and SAP1_RS10655.

Genes: SAP1_RS18510, SAP1_RS17825, SAP1_RS33980, SAP1_RS06455, SAP1_RS13545, SAP1_RS13635, SAP1_RS27635, SAP1_RS35785, SAP1_RS30250, SAP1_RS04430, SAP1_RS24095, SAP1_RS14230, SAP1_RS17380, SAP1_RS08625, SAP1_RS19705, SAP1_RS36740, SAP1_RS13490, SAP1_RS34645, SAP1_RS36865, SAP1_RS25945, SAP1_RS36965, SAP1_RS02240, SAP1_RS16755, SAP1_RS10695, SAP1_RS15895, SAP1_RS28975, SAP1_RS29325, SAP1_RS15065, SAP1_RS02590, SAP1_RS10105, SAP1_RS17820, SAP1_RS35775, SAP1_RS08620, SAP1_RS10765, SAP1_RS15145, SAP1_RS10110, SAP1_RS17555, SAP1_RS14775, SAP1_RS14900, SAP1_RS19605, SAP1_RS31555, SCO3721, SAP1_RS11630, SAP1_RS29265, SAP1_RS28005, SAP1_RS15580, SAP1_RS26780, SAP1_RS22335, SAP1_RS14660, SAP1_RS10660, SAP1_RS10655

Subsystem: Unassigned